One subsystem of SRR9205804.asm1 (Gibbons-Lab/2021_microbiome_course_data), a genome-scale metabolic model of an organism or community that the file does not name: 8 reactions and 10 genes.
The model file names no subsystems; reactions are grouped by the subsystem or pathway that their identifiers have in BiGG, VMH, KEGG or MetaCyc, so a group may be only a fragment of its pathway.

- L-Glutamine + H2O → L-Glutamate + Ammonium in the cytosol. Glutaminase (EC 1.4.1.13, 1.4.7.1, 3.5.1.2, 3.5.1.38, 4.3.3.6, 6.3.4.2, 6.3.5.2, 6.3.5.4, 6.3.5.5), encoded by k141_16_44 or k141_48_78 or k141_65_10 or k141_65_11 or k141_92_117. Rhea 15889, 15890; KEGG R00256; MetaNetX MNXR100030.
- L-Glutamate + H+ → 4-Aminobutanoate + CO2 in the cytosol. Glutamate Decarboxylase (EC 4.1.1.15), encoded by k141_92_155. Rhea 17785, 17786; KEGG R00261; MetaNetX MNXR95942.
- L-Glutamate + H2O + NAD+ ⇌ 2-Oxoglutarate + H+ + NADH + Ammonium in the cytosol. Glutamate dehydrogenase  NAD (EC 1.4.1.2, 1.4.1.3, 1.4.1.4), encoded by k141_54_37. Rhea 15133, 15134; KEGG R00243; MetaNetX MNXR100085.
- L-Glutamate + H2O + NADP+ ⇌ 2-Oxoglutarate + H+ + NADPH + Ammonium in the cytosol. Glutamate dehydrogenase (NADP) (EC 1.4.1.13, 1.4.1.3, 1.4.1.4), encoded by k141_16_44 or k141_54_37 or k141_7_200. Rhea 11612, 11613; KEGG R00248; MetaNetX MNXR100086.
- 2-Oxoglutarate + L-Glutamine + H+ + NADH → 2 L-Glutamate + NAD+ in the cytosol. Glutamate synthase  NADH2 (EC 1.4.1.14), encoded by k141_16_44 or k141_7_145. Rhea 13753, 13754; KEGG R00093; MetaNetX MNXR100289.
- 2-Oxoglutarate + L-Glutamine + H+ + NADPH → 2 L-Glutamate + NADP+ in the cytosol. Glutamate synthase (NADPH) (EC 1.4.1.13), encoded by k141_16_44 or k141_7_145. Rhea 15501, 15502; KEGG R00114; MetaNetX MNXR100291.
- L-Glutamine + H2O → L-Glutamate + Ammonium in the periplasm. Glutaminase (EC 1.4.1.13, 1.4.7.1, 3.5.1.2, 3.5.1.38, 4.3.3.6, 6.3.4.2, 6.3.5.2, 6.3.5.4, 6.3.5.5), encoded by k141_32_23. Rhea 15889, 15890; KEGG R00256; MetaNetX MNXR100030.
- N-Acetyl-D-glucosamine 1-phosphate + H+ + UTP ⇌ Diphosphate + UDP-N-acetyl-D-galactosamine in the cytosol. UDP N acetylglucosamine diphosphorylase (EC 2.7.7.23), no gene assigned. MetaNetX MNXR105047.

Subsystem: Glutamate metabolism